One subsystem of Path2Models BMID000000142421, a genome-scale metabolic model of Enterobacter aerogenes EA1509E: 6 reactions and 11 genes.
The model assigns no subsystems; reactions are grouped by the KEGG pathway of their KEGG reaction, so a group may be only a fragment of its pathway. Arrows are two-way because the pipeline did not curate directions.

reaction | equation | compartment | EC | gene rule | PMID
L-glutamate:NAD+ oxidoreductase (deaminating) | H2O + NAD(+) + L-glutamate ⇌ H(+) + NADH(2-) + NH4(+) + 2-oxoglutarate | intracellular | 1.4.1.2, 1.4.1.3, 1.4.1.4 | ST548_p7260 or ST548_p7454 or ST548_p3966 or ST548_p3967 | -
Taurine, 2-oxoglutarate:O2 oxidoreductase (sulfite-forming) | CO(2) + ammonioacetaldehyde + succinate(2-) + HSO(3)(-) ⇌ 2-oxoglutarate + taurine + dioxygen | intracellular | 1.14.11.17 | ST548_p5469 | -
(5-L-glutamyl)-peptide:taurine 5-glutamyltransferase | taurine + (5-L-Glutamyl)-peptide ⇌ a peptide + 5-Glutamyl-taurine | intracellular | 2.3.2.2 | ST548_p4149 or ST548_p7007 | -
L-Alanine:NAD+ oxidoreductase (deaminating) | H2O + L-alanine zwitterion + NAD(+) ⇌ H(+) + NADH(2-) + NH4(+) + pyruvate | intracellular | 1.4.1.1 | ST548_p8126 | -
acetyl-CoA:phosphate acetyltransferase | CoA + acetyl phosphate(2-) ⇌ acetyl-CoA(4-) + phosphate | intracellular | 2.3.1.8 | ST548_p5079 or ST548_p8134 | -
ATP:acetate phosphotransferase | acetyl phosphate(2-) + ADP ⇌ acetate + ATP | intracellular | 2.7.2.1, 2.7.2.15 | ST548_p8133 | -

Genes: ST548_p7260, ST548_p7454, ST548_p3966, ST548_p3967, ST548_p5469, ST548_p5079, ST548_p8134, ST548_p4149, ST548_p7007, ST548_p8133, ST548_p8126

Subsystem: Taurine and hypotaurine metabolism